Sulfur metabolism in Halobacterium salinarum (strain ATCC 700922 / JCM 11081 / NRC-1)
Subsystem of Path2Models BMID000000140254, a genome-scale metabolic model of Halobacterium salinarum (strain ATCC 700922 / JCM 11081 / NRC-1). It holds 4 reactions and 5 genes.
The model assigns no subsystems; reactions are grouped by the KEGG pathway of their KEGG reaction, so a group may be only a fragment of its pathway. Arrows are two-way because the pipeline did not curate directions.

1. O3-acetyl-L-serine:hydrogen-sulfide 2-amino-2-carboxyethyltransferase (MNXR30965_i), EC 2.5.1.47, 2.5.1.49, 2.5.1.65, 4.2.99.8
   acetate + L-cysteine zwitterion ⇌ O-acetyl-L-serine zwitterion + hydrogen sulfide  (intracellular)
   Genes: VNG_RS02395 or VNG_RS05080

2. acetyl-CoA:L-serine O-acetyltransferase (MNXR4808_i), EC 2.3.1.30
   CoA + O-acetyl-L-serine zwitterion ⇌ acetyl-CoA(4-) + L-serine  (intracellular)
   Genes: cysE

3. O4-succinyl-L-homoserine:hydrogen sulfide S-(3-amino-3-carboxypropyl)transferase (MNXR32404_i), EC 2.5.1.-, 2.5.1.48, 4.2.99.9
   O-succinyl-L-homoserinate(1-) + hydrogen sulfide ⇌ homocysteine zwitterion + succinate(2-)  (intracellular)
   Genes: VNG_RS04570

4. adenosine 3',5'-bisphosphate,sulfite:oxidized-thioredoxin oxidoreductase (3'-phosphoadenosine-5'-phosphosulfate -forming) (MNXR4102_i), EC 1.8.4.8
   H(+) + thioredoxin disulfide + adenosine 3',5'-bisphosphate + HSO(3)(-) ⇌ thioredoxin + 3'-phosphoadenosine-5'-phosphosulfate  (intracellular)
   Genes: VNG_RS01785